1352.14893 (emmamglass/ProbioticsAndWomensHealth): Peptidoglycan biosynthesis
Organism: an organism or community that the file does not name
7 reactions and 8 genes.
The model file names no subsystems; reactions are grouped by the subsystem or pathway that their identifiers have in BiGG, VMH, KEGG or MetaCyc, so a group may be only a fragment of its pathway.
Identifiers like efm:M7W_2527 are KEGG genes, often of other species, which seem to stand in for this genome's matching genes.

reaction | equation | compartment | EC | gene rule | PMID
rxn02009_c: Udp-N-Acetylmuramoyl-L-Alanyl-D-Glutamate:L-Lysine Gamma-Ligase (Adp-Forming) | L-Lysine + UDP-N-acetylmuramoyl-L-alanyl-D-glutamate + ATP -> UDP-N-acetylmuramoyl-L-alanyl-D-glutamyl-L-lysine + ADP + Phosphate + H+ | cytosol | 6.3.2.7 | efm:M7W_2527 | -
rxn03140_c: Udp-N-Acetylmuramoyl-L-Alanyl-D-Glutamyl-L-Lysine:Alanyl-D-Alanine Ligase (Adp-Forming) | ATP + Ala-Ala + UDP-N-acetylmuramoyl-L-alanyl-D-glutamyl-L-lysine <-> UDP-N-acetylmuramoyl-L-alanyl-D-glutamyl-L-lysyl-D-alanyl-D-alanine + ADP + Phosphate + H+ | cytosol | 6.3.2.10 | slac:SKTS_14590 or efu:HMPREF0351_10179 | -
rxn03901_c: Undecaprenyl-diphosphate phosphohydrolase | Bactoprenyl diphosphate + H2O -> Phosphate + 2 H+ + Undecaprenylphosphate | cytosol | 3.6.1.27 | efc:EFAU004_01067 or efc:EFAU004_02585 or cari:FNU76_10650 | -
rxn03903_c: Udpmurac(Oyl-L-Ala-D-Gamma-Glu-L-Lys-D-Ala-D-Ala):Undecaprenyl-Phosphate Phospho-N-Acetylmuramoyl-Pentapeptide-Transferase | UDPMurAc(oyl-L-Ala-D-gamma-Glu-L-Lys-D-Ala-D-Ala) + Undecaprenylphosphate <-> MurAc(oyl-L-Ala-D-gamma-Glu-L-Lys-D-Ala-D-Ala)-diphospho- undecaprenol + UMP | cytosol | 2.7.8.13 | efc:EFAU004_00766 | -
rxn03904_c: Udp-N-Acetylmuramoyl-L-Alanyl-Gamma-D-Glutamyl-Meso-2,6-Diaminopimeloyl-D-Alanyl-D-Alanine:Undecaprenyl-Phosphate Phospho-N-Acetylmuramoyl-Pentapeptide-Transferase | UDP-N-acetylmuramoyl-L-alanyl-D-glutamyl-6-carboxy-L-lysyl-D-alanyl- D-alanine + Undecaprenylphosphate <-> Undecaprenyl-diphospho-N-acetylmuramoyl-L-alanyl-D-glutamyl-meso-2-6-diaminopimeloyl-D-alanyl-D-alanine + UMP | cytosol | 2.7.8.13 | efc:EFAU004_00766 | -
rxn03408_c: Udp-N-Acetyl-D-Glucosamine:Undecaprenyl-Diphospho-N-Acetylmuramoyl-L-Alanyl-Gamma-D-Glutamyl-Meso-2,6-Diaminopimeloyl-D-Alanyl-D-Alanine 4-Beta-N-Acetylglucosaminlytransferase | Undecaprenyl-diphospho-N-acetylmuramoyl-L-alanyl-D-glutamyl-meso-2-6-diaminopimeloyl-D-alanyl-D-alanine + UDP-N-acetylglucosamine <-> Undecaprenyl-diphospho-N-acetylmuramoyl--N-acetylglucosamine-L-ala-D-glu-meso-2-6-diaminopimeloyl-D-ala-D-ala + UDP | cytosol | 2.4.1.227 | efc:EFAU004_00768 | -
rxn03933_c: Udp-N-Acetyl-D-Glucosamine:N-Acetyl-Alpha-D-Muramyl(Oyl-L-Ala-Gamma-D-Glu-L-Lys-D-Ala-D-Ala)-Diphosphoundecaprenol 4-Beta-N-Acetylglucosaminlytransferase | UDP-N-acetylglucosamine + MurAc(oyl-L-Ala-D-gamma-Glu-L-Lys-D-Ala-D-Ala)-diphospho- undecaprenol <-> Undecaprenyl-diphospho-N-acetylmuramoyl-(N-acetylglucosamine)-L-alanyl-gamma-D-glutamyl-L-lysyl-D-alanyl-D-alanine + UDP | cytosol | 2.4.1.227 | efc:EFAU004_00768 | -